Cardiolipin Biosynthesis CL(20:2(11Z,14Z)/16:1(9Z)/20:3(11Z,14Z,17Z)/16:0) (SMP0220919)

Organism: Homo sapiens
Category: Metabolite Pathway / Metabolic

Description:
Cardiolipin (CL) is an important component of the inner mitochondrial membrane where it constitutes about 20% of the total lipid composition. It is essential for the optimal function of numerous enzymes that are involved in mitochondrial energy metabolism (Wikipedia). Cardiolipin biosynthesis occurs mainly in the mitochondria, but there also exists an alternative synthesis route for CDP-diacylglycerol that takes place in the endoplasmic reticulum. This second route may supplement this pathway. All membrane-localized enzymes are coloured dark green in the image. First, dihydroxyacetone phosphate (or glycerone phosphate) from glycolysis is used by the cytosolic enzyme glycerol-3-phosphate dehydrogenase [NAD(+)] to synthesize sn-glycerol 3-phosphate. Second, the mitochondrial outer membrane enzyme glycerol-3-phosphate acyltransferase esterifies an acyl-group to the sn-1 position of sn-glycerol 3-phosphate to form 1-acyl-sn-glycerol 3-phosphate (lysophosphatidic acid or LPA). Third, the enzyme 1-acyl-sn-glycerol-3-phosphate acyltransferase converts LPA into phosphatidic acid (PA or 1,2-diacyl-sn-glycerol 3-phosphate) by esterifying an acyl-group to the sn-2 position of the glycerol backbone. PA is then transferred to the inner mitochondrial membrane to continue cardiolipin synthesis. Fourth, magnesium-dependent phosphatidate cytidylyltransferase catalyzes the conversion of PA into CDP-diacylglycerol. Fifth, CDP-diacylglycerol--glycerol-3-phosphate 3-phosphatidyltransferase synthesizes phosphatidylglycerophosphate (PGP). Sixth, phosphatidylglycerophosphatase and protein-tyrosine phosphatase dephosphorylates PGP to form phosphatidylglycerol (PG). Last, cardiolipin synthase catalyzes the synthesis of cardiolipin by transferring a phosphatidyl group from a second CDP-diacylglycerol to PG. It requires a divalent metal cation cofactor.

Reactions among these elements:
1. Dihydroxyacetone phosphate + NADH => Glycerol 3-phosphate + NAD; catalyst: Glycerol-3-phosphate dehydrogenase [NAD(+)], cytoplasmic (GPD1)
2. Eicosadienoyl-CoA + Glycerol 3-phosphate => Coenzyme A + LysoPA(20:2(11Z,14Z)/0:0); catalyst: Glycerol-3-phosphate acyltransferase (GPAM)

Proteins:
Glycerol-3-phosphate dehydrogenase [NAD(+)], cytoplasmic (GPD1, P21695); 1-Acyl-sn-glycerol-3-phosphate acyltransferase epsilon (AGPAT5, Q9NUQ2); Phosphatidate cytidylyltransferase 2 (CDS2, O95674); CDP-diacylglycerol--glycerol-3-phosphate 3-phosphatidyltransferase, mitochondrial (PGS1, Q32NB8); Phosphatidylglycerophosphatase and protein-tyrosine phosphatase 1 (PTPMT1, Q8WUK0); Cardiolipin synthase (CRLS1, Q9UJA2); Glycerol-3-phosphate acyltransferase

Genes in the diagram:
GPAM

Metabolites:
Coenzyme A; Cytidine monophosphate; Cytidine triphosphate; Dihydroxyacetone phosphate; Eicosadienoyl-CoA; Glycerol 3-phosphate; Hydrogen Ion; LysoPA(20:2(11Z,14Z)/0:0); NAD; NADH; PA(20:2(11Z,14Z)/16:1(9Z)); Palmitoleyl-CoA; PG(16:0/16:0); Phosphate; Pyrophosphate; Water

References:
PMID 16678169, PMID 21173190, PMID 22409430, PMID 18238778, PMID 24549054, PMID 7772607, PMID 14702039, PMID 17974005